One subsystem of miBC2022_Adlercreutzia_agrestimuris_DSM109821-draft (thh32/MiMiC2), a genome-scale metabolic model of an organism or community that the file does not name: 20 reactions and 7 genes.

- Phosphate + Acetyl-CoA ⇌ CoA + Acetylphosphate in the cytosol. acetyl-CoA:phosphate acetyltransferase (EC 2.3.1.8), encoded by NODE_3_length_287758_cov_510.490171_56238_55261.
- 2-Phospho-D-glycerate ⇌ H2O + Phosphoenolpyruvate in the cytosol. 2-phospho-D-glycerate hydro-lyase (phosphoenolpyruvate-forming) (EC 4.2.1.11), encoded by NODE_1_length_816679_cov_539.332728_777967_779256.
- H+ + ADP + Phosphoenolpyruvate → Pyruvate + ATP in the cytosol. ATP:pyruvate 2-O-phosphotransferase (EC 2.7.1.40), encoded by NODE_2_length_567955_cov_523.335866_433907_435376.
- NAD + L-Lactate ⇌ Pyruvate + H+ + NADH in the cytosol. (S)-Lactate:NAD+ oxidoreductase (EC 1.1.1.27), encoded by NODE_4_length_266613_cov_517.360375_57689_56775.
- H+ + Phosphoenolpyruvate + GDP → Pyruvate + GTP in the cytosol. GTP:pyruvate 2-O-phosphotransferase (EC 2.7.1.40), encoded by NODE_2_length_567955_cov_523.335866_433907_435376.
- H+ + Phosphoenolpyruvate + CDP → Pyruvate + CTP in the cytosol. CTP:pyruvate 2-O-phosphotransferase (EC 2.7.1.40), encoded by NODE_2_length_567955_cov_523.335866_433907_435376.
- H+ + UDP + Phosphoenolpyruvate → Pyruvate + UTP in the cytosol. UTP:pyruvate 2-O-phosphotransferase (EC 2.7.1.40), encoded by NODE_2_length_567955_cov_523.335866_433907_435376.
- H+ + Phosphoenolpyruvate + IDP → Pyruvate + ITP in the cytosol. ITP:pyruvate 2-O-phosphotransferase (EC 2.7.1.40), encoded by NODE_2_length_567955_cov_523.335866_433907_435376.
- H+ + Phosphoenolpyruvate + dADP → Pyruvate + dATP in the cytosol. dATP:pyruvate 2-O-phosphotransferase (EC 2.7.1.40), encoded by NODE_2_length_567955_cov_523.335866_433907_435376.
- H+ + Phosphoenolpyruvate + dGDP → Pyruvate + dGTP in the cytosol. dGTP:pyruvate 2-O-phosphotransferase (EC 2.7.1.40), encoded by NODE_2_length_567955_cov_523.335866_433907_435376.
- H+ + Phosphoenolpyruvate + NDP → Pyruvate + NTP in the cytosol. NTP:pyruvate O2-phosphotransferase (EC 2.7.1.40), encoded by NODE_2_length_567955_cov_523.335866_433907_435376.
- D-glucose-6-phosphate ⇌ D-fructose-6-phosphate in the cytosol. D-glucose-6-phosphate aldose-ketose-isomerase (EC 5.3.1.9), no gene assigned.
- beta-D-Glucose 6-phosphate ⇌ D-fructose-6-phosphate in the cytosol. beta-D-Glucose 6-phosphate ketol-isomerase (EC 5.3.1.9), no gene assigned.
- Phosphate + NAD + Glyceraldehyde3-phosphate ⇌ H+ + NADH + 1,3-Bisphospho-D-glycerate in the cytosol. D-Glyceraldehyde-3-phosphate:NAD+ oxidoreductase(phosphorylating) (EC 1.2.1.12), encoded by NODE_5_length_122310_cov_510.707076_6359_5370.
- ATP + 3-Phosphoglycerate ⇌ ADP + 1,3-Bisphospho-D-glycerate in the cytosol. ATP:3-phospho-D-glycerate 1-phosphotransferase (EC 2.7.2.3), encoded by NODE_5_length_122310_cov_510.707076_5217_4051.
- 2-Phospho-D-glycerate ⇌ 3-Phosphoglycerate in the cytosol. 2-Phospho-D-glycerate 2,3-phosphomutase (EC 5.4.2.12), encoded by NODE_5_length_122310_cov_510.707076_3214_1700.
- D-glucose-6-phosphate ⇌ beta-D-Glucose 6-phosphate in the cytosol. alpha-D-Glucose 6-phosphate ketol-isomerase (EC 5.3.1.9), no gene assigned.
- NAD + 3-Mercaptolactate ⇌ H+ + NADH + Mercaptopyruvate in the cytosol. 3-Mercaptolactate:NAD+ oxidoreductase (EC 1.1.1.27), encoded by NODE_4_length_266613_cov_517.360375_57689_56775.
- 3-Phospho-D-erythronate ⇌ H2O + Phosphoenol-4-deoxy-3-tetrulosonate in the cytosol. 3-Phospho-D-erythronate hydro-lyase (EC 4.2.1.11), encoded by NODE_1_length_816679_cov_539.332728_777967_779256.
- 6-O-phosphonato-alpha-D-glucopyranose ⇌ 6-O-phosphonato-beta-D-fructofuranose in the cytosol. alpha-D-Glucose 6-phosphate ketol-isomerase (EC 5.3.1.9), no gene assigned.

Subsystem: heterolactic fermentation